Galactose metabolism in an organism or community that the file does not name
Subsystem of MegaModel for ASV00004;seqs=6473178;samples=1764 from 2 members (ModelSEED/MicrobiomeNotebooks), a genome-scale metabolic model of an organism or community that the file does not name. It holds 4 reactions and 5 genes.
The model file names no subsystems; reactions are grouped by the subsystem or pathway that their identifiers have in BiGG, VMH, KEGG or MetaCyc, so a group may be only a fragment of its pathway.

- D-Glucose 1-phosphate + H+ + UTP <=> Diphosphate + UDPglucose in the cytosol. UTP-Glucose-1-Phosphate Uridylyltransferase (EC 2.7.7.9), encoded by C0L91_RS08115.
- Raffinose + H2O => Sucrose + D-Galactose in the cytosol. Raffinose galactohydrolase (EC 3.2.1.22), encoded by C0L91_RS06190.
- D-Galactose + ATP => D-galactopyranose 1-phosphate + ADP + H+ in the cytosol. Galactokinase (EC 2.7.1.6), encoded by C0L91_RS06200.
- D-galactopyranose 1-phosphate + H+ + UTP <=> UDP-D-galactose(2-) + Diphosphate in the cytosol. Galactose-1-Phosphate Uridylyltransferase (EC 2.7.7.10, 2.7.7.64), encoded by C0L91_RS02895 or C0L91_RS06195.